# Metabolic pathways - Rhodococcus sp. PAMC28707 (part 1 of 2)
KEGG pathway rhpc01100
Organism: Rhodococcus sp. PAMC28707 (Prokaryotes > Bacteria > Actinomycetota > Rhodococcus)
Projected from a reference pathway through KEGG orthologs, so not all of it need apply to this organism.
Only part of this genome's gene assignments is listed here.
Class: Pathway map

Citrate cycle, first carbon oxidation, oxaloacetate => 2-oxoglutarate (module M00010, complete in this genome)
Step 1: Oxaloacetate + Acetyl-CoA <=> Citrate. Citrate + CoA <=> Acetyl-CoA + H2O + Oxaloacetate (R00351, EC 2.3.3.1). Catalysed by citrate synthase: E5720_05925, E5720_05945.
Step 2: Citrate <=> Isocitrate. Reaction R01325 then R01900 or R01324.
Step 3: Isocitrate <=> 2-Oxoglutarate. Isocitrate + NADP+ <=> Oxalosuccinate + NADPH + H+ (R01899, EC 1.1.1.42). Catalysed by isocitrate dehydrogenase: E5720_16135. Then: Oxalosuccinate <=> 2-Oxoglutarate + CO2 (R00268, EC 1.1.1.42). Catalysed by isocitrate dehydrogenase: E5720_16135. Alternatively: Isocitrate + NADP+ <=> 2-Oxoglutarate + CO2 + NADPH + H+ (R00267, EC 1.1.1.42). Catalysed by isocitrate dehydrogenase: E5720_16135.

Isoleucine biosynthesis, threonine => 2-oxobutanoate => isoleucine (module M00570, complete in this genome)
Step 1: L-Threonine <=> 2-Oxobutanoate. Reaction R00996.
Step 2: 2-Oxobutanoate <=> (S)-2-Aceto-2-hydroxybutanoate. Pyruvate + 2-Oxobutanoate <=> (S)-2-Aceto-2-hydroxybutanoate + CO2 (R08648, EC 2.2.1.6). Catalysed by acetolactate synthase I/III small subunit: ilvN (E5720_02450).
Step 3: (S)-2-Aceto-2-hydroxybutanoate <=> (R)-3-Hydroxy-3-methyl-2-oxopentanoate (R05069, EC 1.1.1.86). Catalysed by ketol-acid reductoisomerase: ilvC (E5720_02445).
Step 4: (R)-3-Hydroxy-3-methyl-2-oxopentanoate => (R)-2,3-Dihydroxy-3-methylpentanoate. (R)-2,3-Dihydroxy-3-methylpentanoate + NADP+ <=> (R)-3-Hydroxy-3-methyl-2-oxopentanoate + NADPH + H+ (R05068, EC 1.1.1.86). Catalysed by ketol-acid reductoisomerase: ilvC.
Step 5: (R)-2,3-Dihydroxy-3-methylpentanoate <=> (S)-3-Methyl-2-oxopentanoic acid. (R)-2,3-Dihydroxy-3-methylpentanoate <=> (S)-3-Methyl-2-oxopentanoic acid + H2O (R05070, EC 4.2.1.9). Catalysed by dihydroxy-acid dehydratase: ilvD (E5720_02465), ilvD (E5720_08615).
Step 6: (S)-3-Methyl-2-oxopentanoic acid <=> L-Isoleucine. Reaction R02199.

Lipoic acid biosynthesis, plants and bacteria, octanoyl-ACP => dihydrolipoyl-E2/H (module M00881, complete in this genome)
Step 1: Octanoyl-[acp] <=> [Lipoyl-carrier protein E2]-N6-octanoyl-L-lysine. Reaction R12427.
Step 2: [Lipoyl-carrier protein E2]-N6-octanoyl-L-lysine <=> Enzyme N6-(dihydrolipoyl)lysine. [Lipoyl-carrier protein E2]-N6-octanoyl-L-lysine + [Fe-S] cluster scaffold protein carrying a [4Fe-4S]2+ cluster + 2 S-Adenosyl-L-methionine + 2 Reduced [2Fe-2S] ferredoxin + 8 H+ <=> Enzyme N6-(dihydrolipoyl)lysine + [Fe-S] cluster scaffold protein + 2 Hydrogen sulfide + 4 Fe2+ + 2 L-Methionine + 2 5'-Deoxyadenosine + 2 Oxidized [2Fe-2S] ferredoxin (R12423, EC 2.8.1.8). Catalysed by lipoyl synthase: lipA (E5720_19400).
Step 3: From the substrate of step 1: Octanoyl-[acp] <=> [Glycine cleavage system H]-N6-octanoyl-L-lysine. Reaction R12428.
Step 4: [Glycine cleavage system H]-N6-octanoyl-L-lysine <=> Dihydrolipoylprotein. [Glycine cleavage system H]-N6-octanoyl-L-lysine + [Fe-S] cluster scaffold protein carrying a [4Fe-4S]2+ cluster + 2 S-Adenosyl-L-methionine + 2 Reduced [2Fe-2S] ferredoxin + 8 H+ <=> Dihydrolipoylprotein + [Fe-S] cluster scaffold protein + 2 Hydrogen sulfide + 4 Fe2+ + 2 L-Methionine + 2 5'-Deoxyadenosine + 2 Oxidized [2Fe-2S] ferredoxin (R12424, EC 2.8.1.8). Catalysed by lipoyl synthase: lipA.

Valine/isoleucine biosynthesis, pyruvate => valine / 2-oxobutanoate => isoleucine (module M00019, partly present)
Step 1: Pyruvate <=> (S)-2-Acetolactate. (S)-2-Acetolactate + CO2 <=> 2 Pyruvate (R00226, EC 2.2.1.6). Catalysed by acetolactate synthase I/III small subunit: ilvN.
Step 2: (S)-2-Acetolactate <=> 3-Hydroxy-3-methyl-2-oxobutanoic acid (R05071, EC 1.1.1.86). Catalysed by ketol-acid reductoisomerase: ilvC.
Step 3: 3-Hydroxy-3-methyl-2-oxobutanoic acid => (R)-2,3-Dihydroxy-3-methylbutanoate. (R)-2,3-Dihydroxy-3-methylbutanoate + NADP+ <=> 3-Hydroxy-3-methyl-2-oxobutanoic acid + NADPH + H+ (R04440, EC 1.1.1.86). Catalysed by ketol-acid reductoisomerase: ilvC.
  Alternative to steps 2-3: (S)-2-Acetolactate => (R)-2,3-Dihydroxy-3-methylbutanoate. (R)-2,3-Dihydroxy-3-methylbutanoate + NADP+ <=> (S)-2-Acetolactate + NADPH + H+ (R04439, EC 1.1.1.86). Catalysed by ketol-acid reductoisomerase: ilvC.
Step 4: (R)-2,3-Dihydroxy-3-methylbutanoate <=> 3-Methyl-2-oxobutanoic acid. (R)-2,3-Dihydroxy-3-methylbutanoate <=> 3-Methyl-2-oxobutanoic acid + H2O (R04441, EC 4.2.1.9). Catalysed by dihydroxy-acid dehydratase: ilvD.
Step 5: 3-Methyl-2-oxobutanoic acid <=> L-Valine. Reaction R01214.
Step 6: New starting compound: 2-Oxobutanoate <=> (S)-2-Aceto-2-hydroxybutanoate. Reaction R08648 (ilvN), as in step 2 of module M00570.
Step 7: (S)-2-Aceto-2-hydroxybutanoate => (R)-3-Hydroxy-3-methyl-2-oxopentanoate. Reaction R05069 (ilvC), as in step 3 of module M00570.
Step 8: (R)-3-Hydroxy-3-methyl-2-oxopentanoate => (R)-2,3-Dihydroxy-3-methylpentanoate. Reaction R05068 (ilvC), as in step 4 of module M00570.
Step 9: (R)-2,3-Dihydroxy-3-methylpentanoate <=> (S)-3-Methyl-2-oxopentanoic acid. Reaction R05070 (ilvD), as in step 5 of module M00570.
Step 10: (S)-3-Methyl-2-oxopentanoic acid <=> L-Isoleucine. Reaction R02199.

UDP-MurNAc biosynthesis, Fru-6P => UDP-MurNAc (module M00995, partly present)
Step 1: D-Fructose 6-phosphate <=> D-Glucosamine 6-phosphate. L-Glutamine + D-Fructose 6-phosphate <=> L-Glutamate + D-Glucosamine 6-phosphate (R00768, EC 2.6.1.16). Catalysed by glutamine---fructose-6-phosphate transaminase (isomerizing): glmS (E5720_03880).
Step 2: D-Glucosamine 6-phosphate <=> alpha-D-Glucosamine 1-phosphate. Reaction R02060.
Step 3: alpha-D-Glucosamine 1-phosphate <=> N-Acetyl-alpha-D-glucosamine 1-phosphate. Acetyl-CoA + alpha-D-Glucosamine 1-phosphate <=> CoA + N-Acetyl-alpha-D-glucosamine 1-phosphate (R05332, EC 2.3.1.157). Catalysed by bifunctional UDP-N-acetylglucosamine pyrophosphorylase / glucosamine-1-phosphate N-acetyltransferase: glmU (E5720_04885).
Step 4: N-Acetyl-alpha-D-glucosamine 1-phosphate <=> UDP-N-acetyl-alpha-D-glucosamine. UTP + N-Acetyl-alpha-D-glucosamine 1-phosphate <=> Diphosphate + UDP-N-acetyl-alpha-D-glucosamine (R00416, EC 2.7.7.23). Catalysed by bifunctional UDP-N-acetylglucosamine pyrophosphorylase / glucosamine-1-phosphate N-acetyltransferase: glmU.
Step 5: UDP-N-acetyl-alpha-D-glucosamine <=> UDP-N-acetyl-3-(1-carboxyvinyl)-D-glucosamine. Phosphoenolpyruvate + UDP-N-acetyl-alpha-D-glucosamine <=> UDP-N-acetyl-3-(1-carboxyvinyl)-D-glucosamine + Orthophosphate (R00660, EC 2.5.1.7). Catalysed by UDP-N-acetylglucosamine 1-carboxyvinyltransferase: murA (E5720_15785).
Step 6: UDP-N-acetyl-3-(1-carboxyvinyl)-D-glucosamine <=> UDP-N-acetylmuramate. Reaction R03191 or R03192.

Ornithine-ammonia cycle (module M00978, partly present)
Step 1: Ammonia <=> L-Glutamine. ATP + L-Glutamate + Ammonia <=> ADP + Orthophosphate + L-Glutamine (R00253, EC 6.3.1.2). Catalysed by glutamine synthetase: glnA (E5720_19355), glnA (E5720_19385).
Step 2: L-Glutamine <=> Carbamoyl phosphate. 2 ATP + L-Glutamine + HCO3- + H2O <=> 2 ADP + Orthophosphate + L-Glutamate + Carbamoyl phosphate (R00575, EC 6.3.5.5). Catalysed by carbamoyl-phosphate synthase large subunit: carB (E5720_00725).
Step 3: Carbamoyl phosphate <=> L-Citrulline. Carbamoyl phosphate + L-Ornithine <=> Orthophosphate + L-Citrulline (R01398, EC 2.1.3.3). Catalysed by ornithine carbamoyltransferase: argF (E5720_20435).
Step 4: L-Citrulline <=> N-(L-Arginino)succinate. Reaction R01954.
Step 5: N-(L-Arginino)succinate <=> L-Arginine. N-(L-Arginino)succinate <=> Fumarate + L-Arginine (R01086, EC 4.3.2.1). Catalysed by argininosuccinate lyase: argH (E5720_20450).
Step 6: L-Arginine <=> CO2 + Ammonia. Reaction R13308.

Glycine cleavage system (module M00621, partly present)
Step 1: Glycine + Lipoylprotein <=> [Protein]-S8-aminomethyldihydrolipoyllysine + CO2. Reaction R03425.
Step 2: [Protein]-S8-aminomethyldihydrolipoyllysine + Tetrahydrofolate <=> Dihydrolipoylprotein + 5,10-Methylenetetrahydrofolate + Ammonia (R04125, EC 2.1.2.10). Catalysed by glycine cleavage system T protein (aminomethyltransferase): gcvT (E5720_19430).
Step 3: Dihydrolipoylprotein <=> Lipoylprotein. Dihydrolipoylprotein + NAD+ <=> Lipoylprotein + NADH + H+ (R03815, EC 1.8.1.4). Catalysed by dihydrolipoyl dehydrogenase: lpdA (E5720_13455).
Step 4: From the substrate of step 2: Glycine + Tetrahydrofolate <=> Ammonia + 5,10-Methylenetetrahydrofolate. Glycine + Tetrahydrofolate + NAD+ <=> 5,10-Methylenetetrahydrofolate + Ammonia + CO2 + NADH + H+ (R01221, EC 1.4.1.27). Catalysed by dihydrolipoyl dehydrogenase: lpdA; glycine cleavage system T protein (aminomethyltransferase): gcvT.

Leucine biosynthesis, 2-oxoisovalerate => 2-oxoisocaproate (module M00432, partly present)
Step 1: 3-Methyl-2-oxobutanoic acid + Acetyl-CoA <=> alpha-Isopropylmalate. alpha-Isopropylmalate + CoA <=> Acetyl-CoA + 3-Methyl-2-oxobutanoic acid + H2O (R01213, EC 2.3.3.13). Catalysed by 2-isopropylmalate synthase: leuA (E5720_11690).
Step 2: alpha-Isopropylmalate => (2R,3S)-3-Isopropylmalate. alpha-Isopropylmalate <=> 2-Isopropylmaleate + H2O (R03968, EC 4.2.1.33). Catalysed by 3-isopropylmalate/(R)-2-methylmalate dehydratase large subunit: leuC (E5720_02385); 3-isopropylmalate/(R)-2-methylmalate dehydratase small subunit: leuD (E5720_02380). Then: (2R,3S)-3-Isopropylmalate <=> 2-Isopropylmaleate + H2O (R04001, EC 4.2.1.33). Catalysed by 3-isopropylmalate/(R)-2-methylmalate dehydratase large subunit: leuC; 3-isopropylmalate/(R)-2-methylmalate dehydratase small subunit: leuD.
Step 3: (2R,3S)-3-Isopropylmalate <=> 4-Methyl-2-oxopentanoate. Reaction R04426 then R01652.

Serine biosynthesis, glycerate-3P => serine (module M00020, partly present)
Step 1: 3-Phospho-D-glycerate <=> 3-Phosphonooxypyruvate. 3-Phospho-D-glycerate + NAD+ <=> 3-Phosphonooxypyruvate + NADH + H+ (R01513, EC 1.1.1.95). Catalysed by D-3-phosphoglycerate dehydrogenase / 2-oxoglutarate reductase: E5720_02440.
Step 2: 3-Phosphonooxypyruvate <=> O-Phospho-L-serine. Reaction R04173.
Step 3: O-Phospho-L-serine <=> L-Serine. O-Phospho-L-serine + H2O <=> L-Serine + Orthophosphate (R00582, EC 3.1.3.3). Catalysed by phosphoserine phosphatase: serB (E5720_02665).

Pentose phosphate pathway, oxidative phase, glucose-6P => ribulose-5P (module M00006, partly present)
Step 1: beta-D-Glucose 6-phosphate <=> D-Glucono-1,5-lactone 6-phosphate. Reaction R02736 or R10907.
Step 2: D-Glucono-1,5-lactone 6-phosphate <=> 6-Phospho-D-gluconate. Reaction R02035.
Step 3: 6-Phospho-D-gluconate <=> D-Ribulose 5-phosphate. 6-Phospho-D-gluconate + NADP+ <=> D-Ribulose 5-phosphate + CO2 + NADPH + H+ (R01528, EC 1.1.1.44). Catalysed by 6-phosphogluconate dehydrogenase: gnd (E5720_10240), gndA (E5720_21290). Alternatively: 6-Phospho-D-gluconate + NAD+ <=> D-Ribulose 5-phosphate + CO2 + NADH + H+ (R10221, EC 1.1.1.343). Catalysed by 6-phosphogluconate dehydrogenase: gnd, gndA.

Further reactions
  trans-Hexadec-2-enoyl-CoA <=> (S)-3-Hydroxyhexadecanoyl-CoA. (S)-3-Hydroxyhexadecanoyl-CoA <=> trans-Hexadec-2-enoyl-CoA + H2O (R04738, EC 4.2.1.17). Catalysed by enoyl-CoA hydratase: E5720_15590.
  3-Oxopalmitoyl-CoA <=> Tetradecanoyl-CoA + Acetyl-CoA. Tetradecanoyl-CoA + Acetyl-CoA <=> CoA + 3-Oxopalmitoyl-CoA (R03991, EC 2.3.1.16). Catalysed by acetyl-CoA acyltransferase: E5720_01135.
  trans-Tetradec-2-enoyl-CoA <=> (S)-3-Hydroxytetradecanoyl-CoA. (S)-3-Hydroxytetradecanoyl-CoA <=> trans-Tetradec-2-enoyl-CoA + H2O (R04740, EC 4.2.1.17). Catalysed by enoyl-CoA hydratase: E5720_15590.
  3-Oxotetradecanoyl-CoA <=> Lauroyl-CoA + Acetyl-CoA. Lauroyl-CoA + Acetyl-CoA <=> CoA + 3-Oxotetradecanoyl-CoA (R03858, EC 2.3.1.16). Catalysed by acetyl-CoA acyltransferase: E5720_01135.
  2-trans-Dodecenoyl-CoA <=> (S)-3-Hydroxydodecanoyl-CoA. (S)-3-Hydroxydodecanoyl-CoA <=> 2-trans-Dodecenoyl-CoA + H2O (R04170, EC 4.2.1.17). Catalysed by enoyl-CoA hydratase: E5720_15590.
  3-Oxododecanoyl-CoA <=> Decanoyl-CoA + Acetyl-CoA. Decanoyl-CoA + Acetyl-CoA <=> CoA + 3-Oxododecanoyl-CoA (R04742, EC 2.3.1.16). Catalysed by acetyl-CoA acyltransferase: E5720_01135.
  trans-Dec-2-enoyl-CoA <=> (S)-Hydroxydecanoyl-CoA. (S)-Hydroxydecanoyl-CoA <=> trans-Dec-2-enoyl-CoA + H2O (R04744, EC 4.2.1.17). Catalysed by enoyl-CoA hydratase: E5720_15590.
  3-Oxodecanoyl-CoA <=> Octanoyl-CoA + Acetyl-CoA. Octanoyl-CoA + Acetyl-CoA <=> CoA + 3-Oxodecanoyl-CoA (R03778, EC 2.3.1.16). Catalysed by acetyl-CoA acyltransferase: E5720_01135.
  trans-Oct-2-enoyl-CoA <=> (S)-3-Hydroxyoctanoyl-CoA. (S)-3-Hydroxyoctanoyl-CoA <=> trans-Oct-2-enoyl-CoA + H2O (R04746, EC 4.2.1.17). Catalysed by enoyl-CoA hydratase: E5720_15590.
  3-Oxooctanoyl-CoA <=> Hexanoyl-CoA + Acetyl-CoA. Hexanoyl-CoA + Acetyl-CoA <=> CoA + 3-Oxooctanoyl-CoA (R04747, EC 2.3.1.16). Catalysed by acetyl-CoA acyltransferase: E5720_01135.
  trans-Hex-2-enoyl-CoA <=> (S)-Hydroxyhexanoyl-CoA. (S)-Hydroxyhexanoyl-CoA <=> trans-Hex-2-enoyl-CoA + H2O (R04749, EC 4.2.1.17). Catalysed by enoyl-CoA hydratase: E5720_15590.
  3-Oxohexanoyl-CoA <=> Butanoyl-CoA + Acetyl-CoA. Acetyl-CoA + Butanoyl-CoA <=> CoA + 3-Oxohexanoyl-CoA (R01177, EC 2.3.1.16, 2.3.1.9). Catalysed by acetyl-CoA C-acetyltransferase: E5720_11565, E5720_17285; acetyl-CoA acyltransferase: E5720_01135.
  Crotonoyl-CoA <=> (S)-3-Hydroxybutanoyl-CoA. (S)-3-Hydroxybutanoyl-CoA <=> Crotonoyl-CoA + H2O (R03026, EC 4.2.1.17). Catalysed by enoyl-CoA hydratase: E5720_15590.
  Acetoacetyl-CoA <=> Acetyl-CoA. 2 Acetyl-CoA <=> CoA + Acetoacetyl-CoA (R00238, EC 2.3.1.16, 2.3.1.9). Catalysed by acetyl-CoA C-acetyltransferase: E5720_11565, E5720_17285; acetyl-CoA acyltransferase: E5720_01135.
  Acetyl-CoA <=> Malonyl-CoA. ATP + Acetyl-CoA + HCO3- <=> ADP + Orthophosphate + Malonyl-CoA (R00742, EC 6.4.1.2). Catalysed by acetyl-CoA/propionyl-CoA carboxylase carboxyl transferase subunit: E5720_19180.
  3-Hydroxypropionyl-CoA <=> Propenoyl-CoA. 3-Hydroxypropionyl-CoA <=> Propenoyl-CoA + H2O (R03045, EC 4.2.1.17). Catalysed by enoyl-CoA hydratase: E5720_15590.
  Propanoyl-CoA <=> (S)-Methylmalonyl-CoA. ATP + Propanoyl-CoA + HCO3- <=> ADP + Orthophosphate + (S)-Methylmalonyl-CoA (R01859, EC 6.4.1.3). Catalysed by acetyl-CoA/propionyl-CoA carboxylase carboxyl transferase subunit: E5720_19180.
  (R)-Methylmalonyl-CoA <=> Succinyl-CoA (R00833, EC 5.4.99.2). Catalysed by methylmalonyl-CoA mutase: scpA (E5720_00375).
  Long-chain (3R)-3-hydroxyacyl-[acyl-carrier protein] => Long-chain trans-2-enoyl-[acyl-carrier protein]. Long-chain (3R)-3-hydroxyacyl-[acyl-carrier protein] <=> Long-chain trans-2-enoyl-[acyl-carrier protein] + H2O (R13260, EC 4.2.1.-). Catalysed by meromycolic acid (3R)-3-hydroxyacyl-[acyl-carrier protein] dehydratase HadB: hadB (E5720_14225).
  Long-chain trans-2-enoyl-[acyl-carrier protein] => Long-chain acyl-[acyl-carrier protein]. Long-chain acyl-[acyl-carrier protein] + NAD+ <=> Long-chain trans-2-enoyl-[acyl-carrier protein] + NADH + H+ (R13261, EC 1.3.1.118). Catalysed by meromycolic acid enoyl-[acyl-carrier protein] reductase: fabI (E5720_00430).
  Very-long-chain (3R)-3-hydroxyacyl-[acyl-carrier protein] => Very-long-chain trans-2-enoyl-[acyl-carrier protein]. Very-long-chain (3R)-3-hydroxyacyl-[acyl-carrier protein] <=> Very-long-chain trans-2-enoyl-[acyl-carrier protein] + H2O (R13264, EC 4.2.1.-). Catalysed by meromycolic acid (3R)-3-hydroxyacyl-[acyl-carrier protein] dehydratase HadB: hadB.
  Very-long-chain trans-2-enoyl-[acyl-carrier protein] => Very-long-chain acyl-[acyl-carrier protein]. Very-long-chain acyl-[acyl-carrier protein] + NAD+ <=> Very-long-chain trans-2-enoyl-[acyl-carrier protein] + NADH + H+ (R13265, EC 1.3.1.118). Catalysed by meromycolic acid enoyl-[acyl-carrier protein] reductase: fabI.
  Ultra-long-chain mono-unsaturated (3R)-3-hydroxyacyl-[acyl-carrier protein] <=> Ultra-long-chain mono-unsaturated trans-2-enoyl-[acyl-carrier protein]. Ultra-long-chain mono-unsaturated (3R)-3-hydroxyacyl-[acyl-carrier protein] <=> Ultra-long-chain mono-unsaturated trans-2-enoyl-[acyl-carrier protein] + H2O (R13268, EC 4.2.1.-). Catalysed by meromycolic acid (3R)-3-hydroxyacyl-[acyl-carrier protein] dehydratase HadB: hadB.
  Ultra-long-chain mono-unsaturated trans-2-enoyl-[acyl-carrier protein] <=> Ultra-long-chain mono-unsaturated acyl-[acyl-carrier protein]. Ultra-long-chain mono-unsaturated acyl-[acyl-carrier protein] + NAD+ <=> Ultra-long-chain mono-unsaturated trans-2-enoyl-[acyl-carrier protein] + NADH + H+ (R13269, EC 1.3.1.118). Catalysed by meromycolic acid enoyl-[acyl-carrier protein] reductase: fabI.
  Ultra-long-chain di-unsaturated (3R)-3-hydroxyacyl-[acyl-carrier protein] <=> Ultra-long-chain di-unsaturated trans-2-enoyl-[acyl-carrier protein]. Ultra-long-chain di-unsaturated (3R)-3-hydroxyacyl-[acyl-carrier protein] <=> Ultra-long-chain di-unsaturated trans-2-enoyl-[acyl-carrier protein] + H2O (R13272, EC 4.2.1.-). Catalysed by meromycolic acid (3R)-3-hydroxyacyl-[acyl-carrier protein] dehydratase HadB: hadB.
  Ultra-long-chain di-unsaturated trans-2-enoyl-[acyl-carrier protein] <=> Ultra-long-chain di-unsaturated acyl-[acyl-carrier protein]. Ultra-long-chain di-unsaturated acyl-[acyl-carrier protein] + NAD+ <=> Ultra-long-chain di-unsaturated trans-2-enoyl-[acyl-carrier protein] + NADH + H+ (R13273, EC 1.3.1.118). Catalysed by meromycolic acid enoyl-[acyl-carrier protein] reductase: fabI.
  4-Hydroxy-2-oxopentanoate <=> Pyruvate + Acetaldehyde. Acetaldehyde + Pyruvate <=> 4-Hydroxy-2-oxopentanoate (R00750, EC 4.1.3.39). Catalysed by 4-hydroxy 2-oxovalerate aldolase: dmpG (E5720_07445).
  3-Oxo-OPC8-CoA <=> OPC6-CoA. OPC6-CoA + Acetyl-CoA <=> CoA + 3-Oxo-OPC8-CoA (R07891, EC 2.3.1.16). Catalysed by acetyl-CoA acyltransferase: E5720_01135.
  3-Oxo-OPC6-CoA <=> OPC4-CoA. OPC4-CoA + Acetyl-CoA <=> CoA + 3-Oxo-OPC6-CoA (R07895, EC 2.3.1.16). Catalysed by acetyl-CoA acyltransferase: E5720_01135.
  3-Oxo-OPC4-CoA <=> (+)-7-Isojasmonic acid CoA. (+)-7-Isojasmonic acid CoA + Acetyl-CoA <=> CoA + 3-Oxo-OPC4-CoA (R07899, EC 2.3.1.16). Catalysed by acetyl-CoA acyltransferase: E5720_01135.
  Succinate <=> Succinyl-CoA. ATP + Succinate + CoA <=> ADP + Orthophosphate + Succinyl-CoA (R00405, EC 6.2.1.5). Catalysed by succinyl-CoA synthetase alpha subunit: sucD (E5720_05330); succinyl-CoA synthetase beta subunit: sucC (E5720_05335).
  2-Oxoglutarate <=> L-Glutamate. L-Glutamate + NADP+ + H2O <=> 2-Oxoglutarate + Ammonia + NADPH + H+ (R00248, EC 1.4.1.13). Catalysed by glutamate synthase (NADPH) large chain: gltB (E5720_10090).
  3-Phospho-D-glyceroyl phosphate <=> D-Glyceraldehyde 3-phosphate. D-Glyceraldehyde 3-phosphate + Orthophosphate + NAD+ <=> 3-Phospho-D-glyceroyl phosphate + NADH + H+ (R01061, EC 1.2.1.12). Catalysed by glyceraldehyde 3-phosphate dehydrogenase (phosphorylating): gap (E5720_00610).
  D-Glyceraldehyde 3-phosphate + Glycerone phosphate <=> D-Fructose 1,6-bisphosphate. D-Fructose 1,6-bisphosphate <=> Glycerone phosphate + D-Glyceraldehyde 3-phosphate (R01068, EC 4.1.2.13). Catalysed by fructose-bisphosphate aldolase, class II: fbaA (E5720_12935).
  D-Fructose 1,6-bisphosphate <=> D-Fructose 6-phosphate. D-Fructose 1,6-bisphosphate + H2O <=> D-Fructose 6-phosphate + Orthophosphate (R00762, EC 3.1.3.11). Catalysed by fructose-1,6-bisphosphatase II: glpX (E5720_14645).
  D-Erythrose 4-phosphate + Glycerone phosphate <=> Sedoheptulose 1,7-bisphosphate. Sedoheptulose 1,7-bisphosphate <=> Glycerone phosphate + D-Erythrose 4-phosphate (R01829, EC 4.1.2.13). Catalysed by fructose-bisphosphate aldolase, class II: fbaA.
  D-Erythrose 4-phosphate + D-Fructose 6-phosphate <=> Sedoheptulose 7-phosphate + D-Glyceraldehyde 3-phosphate. Sedoheptulose 7-phosphate + D-Glyceraldehyde 3-phosphate <=> D-Erythrose 4-phosphate + D-Fructose 6-phosphate (R08575, EC 2.2.1.2). Catalysed by transaldolase: tal (E5720_00570).
  GTP <=> Formamidopyrimidine nucleoside triphosphate. GTP + H2O <=> Formamidopyrimidine nucleoside triphosphate (R00428, EC 3.5.4.16). Catalysed by GTP cyclohydrolase IA: folE (E5720_12370).
  Formamidopyrimidine nucleoside triphosphate <=> 2,5-Diaminopyrimidine nucleoside triphosphate. Formamidopyrimidine nucleoside triphosphate + H2O <=> 2,5-Diaminopyrimidine nucleoside triphosphate + Formate (R05046, EC 3.5.4.16). Catalysed by GTP cyclohydrolase IA: folE.
  2,5-Diaminopyrimidine nucleoside triphosphate <=> 2,5-Diamino-6-(5'-triphosphoryl-3',4'-trihydroxy-2'-oxopentyl)-amino-4-oxopyrimidine (R05048, EC 3.5.4.16). Catalysed by GTP cyclohydrolase IA: folE.
  2,5-Diamino-6-(5'-triphosphoryl-3',4'-trihydroxy-2'-oxopentyl)-amino-4-oxopyrimidine <=> 7,8-Dihydroneopterin 3'-triphosphate. 7,8-Dihydroneopterin 3'-triphosphate + H2O <=> 2,5-Diamino-6-(5'-triphosphoryl-3',4'-trihydroxy-2'-oxopentyl)-amino-4-oxopyrimidine (R04639, EC 3.5.4.16). Catalysed by GTP cyclohydrolase IA: folE.
  7,8-Dihydroneopterin <=> 6-(Hydroxymethyl)-7,8-dihydropterin. 7,8-Dihydroneopterin <=> Glycolaldehyde + 6-(Hydroxymethyl)-7,8-dihydropterin (R03504, EC 4.1.2.25). Catalysed by 7,8-dihydroneopterin aldolase/epimerase/oxygenase: folB (E5720_12380).
  5'-Phosphoribosyl-N-formylglycinamide <=> 2-(Formamido)-N1-(5'-phosphoribosyl)acetamidine. ATP + 5'-Phosphoribosyl-N-formylglycinamide + L-Glutamine + H2O <=> ADP + Orthophosphate + 2-(Formamido)-N1-(5'-phosphoribosyl)acetamidine + L-Glutamate (R04463, EC 6.3.5.3). Catalysed by phosphoribosylformylglycinamidine synthase subunit PurQ / glutaminase: purQ (E5720_06355); phosphoribosylformylglycinamidine synthase subunit PurL: purL (E5720_06345).
  1-(5'-Phosphoribosyl)-5-amino-4-imidazolecarboxamide <=> 1-(5'-Phosphoribosyl)-5-formamido-4-imidazolecarboxamide. 10-Formyltetrahydrofolate + 1-(5'-Phosphoribosyl)-5-amino-4-imidazolecarboxamide <=> Tetrahydrofolate + 1-(5'-Phosphoribosyl)-5-formamido-4-imidazolecarboxamide (R04560, EC 2.1.2.3). Catalysed by phosphoribosylaminoimidazolecarboxamide formyltransferase / IMP cyclohydrolase: purH (E5720_05310).
  1-(5'-Phosphoribosyl)-5-formamido-4-imidazolecarboxamide <=> IMP. IMP + H2O <=> 1-(5'-Phosphoribosyl)-5-formamido-4-imidazolecarboxamide (R01127, EC 3.5.4.10). Catalysed by phosphoribosylaminoimidazolecarboxamide formyltransferase / IMP cyclohydrolase: purH.
  Phosphoenolpyruvate <=> Pyruvate. ATP + Pyruvate <=> ADP + Phosphoenolpyruvate (R00200, EC 2.7.1.40). Catalysed by pyruvate kinase: pyk (E5720_20165).
  1-(5-Phospho-D-ribosyl)-ATP <=> Phosphoribosyl-AMP. 1-(5-Phospho-D-ribosyl)-ATP + H2O <=> Phosphoribosyl-AMP + Diphosphate (R04035, EC 3.6.1.31). Catalysed by phosphoribosyl-ATP pyrophosphohydrolase: E5720_00210.
